# Penicillin and cephalosporin biosynthesis - Xanthomonas sp. CPBF 426
KEGG pathway xaz00311
Organism: Xanthomonas sp. CPBF 426 (Prokaryotes > Bacteria > other Gammaproteobacteria > Xanthomonas)
The steps and any description are KEGG's general ones. This genome's genes are matched to them by orthology.
Only part of this genome's gene assignments is listed here.
Class: Metabolism > Biosynthesis of other secondary metabolites

[Reactions]
- Penicillin => Penicilloic acid. Penicillin + H2O <=> Penicilloic acid (R06363, EC 3.5.2.6). Catalysed by beta-lactamase class A: bla (XSP_002955).
